One subsystem of SRR9206252.asm1 (Gibbons-Lab/2021_microbiome_course_data), a genome-scale metabolic model of an organism or community that the file does not name: 106 reactions and 16 genes.
The model file names no subsystems; reactions are grouped by the subsystem or pathway that their identifiers have in BiGG, VMH, KEGG or MetaCyc, so a group may be only a fragment of its pathway.

1. 2-acyl-glycerophospho-ethanolamine acyltransferase (n-C14:0)
   2-Acyl-sn-glycero-3-phosphoethanolamine (n-C14:0) + ATP + Tetradecanoate (n-C14:0) => AMP + Phosphatidylethanolamine (ditetradecanoyl, n-C14:0) + Diphosphate  (cytosol)
   Genes: k141_154_131 or k141_48_78

2. 2-acyl-glycerophospho-ethanolamine acyltransferase (n-C16:0), EC 2.3.1.40
   2-Acyl-sn-glycero-3-phosphoethanolamine (n-C16:0) + ATP + Hexadecanoate (n-C16:0) => AMP + Phosphatidylethanolamine (dihexadecanoyl, n-C16:0) + Diphosphate  (cytosol)
   Genes: k141_154_131 or k141_48_78

3. 2-acyl-glycerophospho-ethanolamine acyltransferase (n-C18:0), EC 2.3.1.40
   2-Acyl-sn-glycero-3-phosphoethanolamine (n-C18:0) + ATP + Octadecanoate (n-C18:0) => AMP + Phosphatidylethanolamine (dioctadecanoyl, n-C18:0) + Diphosphate  (cytosol)
   Genes: k141_154_131 or k141_48_78

4. 2-acyl-glycerophospho-ethanolamine acyltransferase (n-C18:1)
   2-Acyl-sn-glycero-3-phosphoethanolamine (n-C18:1) + ATP + Octadecenoate (n-C18:1) => AMP + Phosphatidylethanolamine (dioctadec-11-enoyl, n-C18:1) + Diphosphate  (cytosol)
   Genes: k141_154_131 or k141_48_78

5. 2-acyl-glycerophospho-glycerol acyltransferase (n-C16:0)
   2-Acyl-sn-glycero-3-phosphoglycerol (n-C16:0) + ATP + Hexadecanoate (n-C16:0) => AMP + Phosphatidylglycerol (dihexadecanoyl, n-C16:0) + Diphosphate  (cytosol)
   Genes: k141_154_131 or k141_48_78

6. Cardiolipin synthase (n-C16:0)
   2 Phosphatidylglycerol (dihexadecanoyl, n-C16:0) <=> Cardiolipin (tetrahexadecanoyl, n-C16:0) + Glycerol  (cytosol)
   Genes: k141_162_15

7. CLS
   CDP-1,2-dihexadecanoylglycerol + Phosphatidylglycerol (dihexadecanoyl, n-C16:0) <=> Cardiolipin (tetrahexadecanoyl, n-C16:0) + CMP + H+  (cytosol)

8. 2-acyl-glycerophospho-glycerol acyltransferase (n-C18:1)
   2-Acyl-sn-glycero-3-phosphoglycerol (n-C18:1) + ATP + Octadecenoate (n-C18:1) => AMP + Phosphatidylglycerol (dioctadec-11-enoyl, n-C18:1) + Diphosphate  (cytosol)
   Genes: k141_154_131 or k141_48_78

9. Acyl-(acyl carrier protein):phosphate acyltransferase (C12:0)
   Dodecanoyl-ACP (n-C12:0ACP) + H+ + Phosphate => Acyl carrier protein + Dodecanoly-phosphate (n-C12:0)  (cytosol)
   Genes: k141_142_10

10. Acylphosphatase (C12:0)
   Dodecanoly-phosphate (n-C12:0) + H2O => Dodecanoate (n-C12:0) + 2 H+ + Phosphate  (cytosol)

11. 2-acyl-glycerophospho-ethanolamine acyltransferase (n-C12:0)
   2-Acyl-sn-glycero-3-phosphoethanolamine (n-C12:0) + ATP + Dodecanoate (n-C12:0) => AMP + Phosphatidylethanolamine (didodecanoyl, n-C12:0) + Diphosphate  (cytosol)
   Genes: k141_154_131 or k141_48_78

12. 2-acyl-glycerophospho-glycerol acyltransferase (n-C12:0)
   2-Acyl-sn-glycero-3-phosphoglycerol (n-C12:0) + ATP + Dodecanoate (n-C12:0) => AMP + Phosphatidylglycerol (didodecanoyl, n-C12:0) + Diphosphate  (cytosol)
   Genes: k141_154_131 or k141_48_78

13. Acyl-(acyl carrier protein):phosphate acyltransferase (C14:1)
   H+ + Phosphate + Cis-tetradec-7-enoyl-[acyl-carrier protein] (n-C14:1) => Acyl carrier protein + Tetradecanoyl-phosphate (n-C14:1)  (cytosol)
   Genes: k141_142_10

14. Acylphosphatase (C14:1)
   H2O + Tetradecanoyl-phosphate (n-C14:1) => 2 H+ + Phosphate + Tetradecenoate (n-C14:1)  (cytosol)

15. 2-acyl-glycerophospho-ethanolamine acyltransferase (n-C14:1)
   2-Acyl-sn-glycero-3-phosphoethanolamine (n-C14:1) + ATP + Tetradecenoate (n-C14:1) => AMP + Phosphatidylethanolamine (ditetradec-7-enoyl, n-C14:1) + Diphosphate  (cytosol)
   Genes: k141_154_131 or k141_48_78

16. 2-acyl-glycerophospho-glycerol acyltransferase (n-C14:1)
   2-Acyl-sn-glycero-3-phosphoglycerol (n-C14:1) + ATP + Tetradecenoate (n-C14:1) => AMP + Phosphatidylglycerol (ditetradec-7-enoyl, n-C14:1) + Diphosphate  (cytosol)
   Genes: k141_154_131 or k141_48_78

17. Acyl-(acyl carrier protein):phosphate acyltransferase (C16:1)
   H+ + Cis-hexadec-9-enoyl-[acyl-carrier protein] (n-C16:1) + Phosphate => Acyl carrier protein + Hexadecanoyl-phosphate (n-C16:1)  (cytosol)
   Genes: k141_142_10

18. Acyl-phosphate:glycerol-3-phosphate acyltransferase (C16:1)
   Glycerol 3-phosphate + Hexadecanoyl-phosphate (n-C16:1) => 1-hexadec-9-enoyl-sn-glycerol 3-phosphate + H+ + Phosphate  (cytosol)

19. 1-hexadec-7-enoyl-sn-glycerol 3-phosphate O-acyltransferase (n-C16:1), EC 2.3.1.51
   1-hexadec-9-enoyl-sn-glycerol 3-phosphate + Cis-hexadec-9-enoyl-[acyl-carrier protein] (n-C16:1) => Acyl carrier protein + 1,2-dihexadec-9-enoyl-sn-glycerol 3-phosphate  (cytosol)
   Genes: k141_115_111

20. CDP-diacylglycerol synthetase (n-C16:1), EC 2.7.7.41
   CTP + H+ + 1,2-dihexadec-9-enoyl-sn-glycerol 3-phosphate => CDP-1,2-dihexadec-9-enoylglycerol + Diphosphate  (cytosol)
   Genes: k141_110_11 or k141_23_109

21. Phosphatidylglycerol synthase (n-C16:1), EC 2.7.8.5
   CDP-1,2-dihexadec-9-enoylglycerol + Glycerol 3-phosphate => CMP + H+ + Phosphatidylglycerophosphate (dihexadec-9-enoyl, n-C16:1)  (cytosol)

22. Phosphatidylglycerol phosphate phosphatase (n-C16:1), EC 3.1.3.27
   H2O + Phosphatidylglycerophosphate (dihexadec-9-enoyl, n-C16:1) => Phosphatidylglycerol (dihexadec-9-enoyl, n-C16:1) + Phosphate  (cytosol)
   Genes: k141_74_66

23. Phosphatidylserine syntase (n-C16:1), EC 2.7.8.8
   CDP-1,2-dihexadec-9-enoylglycerol + L-Serine => CMP + H+ + Phosphatidylserine (dihexadec-9-enoyl, n-C16:1)  (cytosol)
   Genes: k141_154_59

24. Phosphatidylserine decarboxylase (n-C16:1), EC 4.1.1.65
   H+ + Phosphatidylserine (dihexadec-9-enoyl, n-C16:1) => CO2 + Phosphatidylethanolamine (dihexadec-9enoyl, n-C16:1)  (cytosol)
   Genes: k141_154_60

25. Diacylglycerol kinase (n-C12:0)
   1,2-Diacyl-sn-glycerol (didodecanoyl, n-C12:0) + ATP => ADP + H+ + 1,2-didodecanoyl-sn-glycerol 3-phosphate  (cytosol)

26. CDP-diacylglycerol synthetase (n-C12:0), EC 2.7.7.41
   CTP + H+ + 1,2-didodecanoyl-sn-glycerol 3-phosphate => CDP-1,2-didodecanoylglycerol + Diphosphate  (cytosol)
   Genes: k141_110_11 or k141_23_109

27. Phosphatidylglycerol synthase (n-C12:0), EC 2.7.8.5
   CDP-1,2-didodecanoylglycerol + Glycerol 3-phosphate => CMP + H+ + Phosphatidylglycerophosphate (didodecanoyl, n-C12:0)  (cytosol)

28. Phosphatidylglycerol phosphate phosphatase (n-C14:0), EC 3.1.3.27
   H2O + Phosphatidylglycerophosphate (didodecanoyl, n-C12:0) => Phosphatidylglycerol (didodecanoyl, n-C12:0) + Phosphate  (cytosol)
   Genes: k141_74_66

29. Phosphatidylserine syntase (n-C12:0), EC 2.7.8.8
   CDP-1,2-didodecanoylglycerol + L-Serine => CMP + H+ + Phosphatidylserine (didodecanoyl, n-C12:0)  (cytosol)
   Genes: k141_154_59

30. Phosphatidylserine decarboxylase (n-C12:0), EC 4.1.1.65
   H+ + Phosphatidylserine (didodecanoyl, n-C12:0) => CO2 + Phosphatidylethanolamine (didodecanoyl, n-C12:0)  (cytosol)
   Genes: k141_154_60

31. Diacylglycerol kinase (n-C14:0)
   1,2-Diacyl-sn-glycerol (ditetradecanoyl, n-C14:0) + ATP => ADP + H+ + 1,2-ditetradecanoyl-sn-glycerol 3-phosphate  (cytosol)

32. CDP-diacylglycerol synthetase (n-C14:0), EC 2.7.7.41
   CTP + H+ + 1,2-ditetradecanoyl-sn-glycerol 3-phosphate => CDP-1,2-ditetradecanoylglycerol + Diphosphate  (cytosol)
   Genes: k141_110_11 or k141_23_109

33. Phosphatidylglycerol synthase (n-C14:0)
   CDP-1,2-ditetradecanoylglycerol + Glycerol 3-phosphate => CMP + H+ + Phosphatidylglycerophosphate (ditetradecanoyl, n-C14:0)  (cytosol)

34. Phosphatidylglycerol phosphate phosphatase (n-C14:0)
   H2O + Phosphatidylglycerophosphate (ditetradecanoyl, n-C14:0) => Phosphatidylglycerol (ditetradecanoyl, n-C14:0) + Phosphate  (cytosol)
   Genes: k141_74_66

35. Diacylglycerol kinase (n-C14:1)
   1,2-Diacyl-sn-glycerol (ditetradec-7-enoyl, n-C14:1) + ATP => ADP + H+ + 1,2-ditetradec-7-enoyl-sn-glycerol 3-phosphate  (cytosol)

36. CDP-diacylglycerol synthetase (n-C14:1), EC 2.7.7.41
   CTP + H+ + 1,2-ditetradec-7-enoyl-sn-glycerol 3-phosphate => CDP-1,2-ditetradec-7-enoylglycerol + Diphosphate  (cytosol)
   Genes: k141_110_11 or k141_23_109

37. Phosphatidylglycerol synthase (n-C14:1)
   CDP-1,2-ditetradec-7-enoylglycerol + Glycerol 3-phosphate => CMP + H+ + Phosphatidylglycerophosphate (ditetradec-7-enoyl, n-C14:1)  (cytosol)

38. Phosphatidylglycerol phosphate phosphatase (n-C14:1)
   H2O + Phosphatidylglycerophosphate (ditetradec-7-enoyl, n-C14:1) => Phosphatidylglycerol (ditetradec-7-enoyl, n-C14:1) + Phosphate  (cytosol)
   Genes: k141_74_66

39. Phosphatidylserine syntase (n-C14:1)
   CDP-1,2-ditetradec-7-enoylglycerol + L-Serine => CMP + H+ + Phosphatidylserine (ditetradec-7-enoyl, n-C14:1)  (cytosol)
   Genes: k141_154_59

40. Phosphatidylserine decarboxylase (n-C14:1)
   H+ + Phosphatidylserine (ditetradec-7-enoyl, n-C14:1) => CO2 + Phosphatidylethanolamine (ditetradec-7-enoyl, n-C14:1)  (cytosol)
   Genes: k141_154_60

41. Diacylglycerol kinase (n-C16:0), EC 2.7.1.107
   1,2-Diacyl-sn-glycerol (dihexadecanoyl, n-C16:0) + ATP => ADP + H+ + 1,2-dihexadecanoyl-sn-glycerol 3-phosphate  (cytosol)

42. CDP-diacylglycerol synthetase (n-C16:0), EC 2.7.7.41
   CTP + H+ + 1,2-dihexadecanoyl-sn-glycerol 3-phosphate => CDP-1,2-dihexadecanoylglycerol + Diphosphate  (cytosol)
   Genes: k141_110_11 or k141_23_109

43. Phosphatidylglycerol synthase (n-C16:0), EC 2.7.8.5
   CDP-1,2-dihexadecanoylglycerol + Glycerol 3-phosphate => CMP + H+ + Phosphatidylglycerophosphate (dihexadecanoyl, n-C16:0)  (cytosol)
   Genes: k141_74_64

44. Phosphatidylglycerol phosphate phosphatase (n-C16:0), EC 3.1.3.27
   H2O + Phosphatidylglycerophosphate (dihexadecanoyl, n-C16:0) => Phosphatidylglycerol (dihexadecanoyl, n-C16:0) + Phosphate  (cytosol)
   Genes: k141_74_66

45. Diacylglycerol kinase (n-C16:1)
   1,2-Diacyl-sn-glycerol (dihexadec-9-enoyl, n-C16:1) + ATP => ADP + H+ + 1,2-dihexadec-9-enoyl-sn-glycerol 3-phosphate  (cytosol)

46. Diacylglycerol kinase (n-C18:0)
   1,2-Diacyl-sn-glycerol (dioctadecanoyl, n-C18:0) + ATP => ADP + H+ + 1,2-dioctadecanoyl-sn-glycerol 3-phosphate  (cytosol)

47. CDP-diacylglycerol synthetase (n-C18:0), EC 2.7.7.41
   CTP + H+ + 1,2-dioctadecanoyl-sn-glycerol 3-phosphate => CDP-1,2-dioctadecanoylglycerol + Diphosphate  (cytosol)
   Genes: k141_110_11 or k141_23_109

48. Phosphatidylglycerol synthase (n-C18:0), EC 2.7.8.5
   CDP-1,2-dioctadecanoylglycerol + Glycerol 3-phosphate => CMP + H+ + Phosphatidylglycerophosphate (dioctadecanoyl, n-C18:0)  (cytosol)

49. Phosphatidylglycerol phosphate phosphatase (n-C18:0), EC 3.1.3.27
   H2O + Phosphatidylglycerophosphate (dioctadecanoyl, n-C18:0) => Phosphatidylglycerol (dioctadecanoyl, n-C18:0) + Phosphate  (cytosol)
   Genes: k141_74_66

50. Diacylglycerol kinase (n-C18:1)
   1,2-Diacyl-sn-glycerol (dioctadec-11-enoyl, n-C18:1) + ATP => ADP + H+ + 1,2-dioctadec-11-enoyl-sn-glycerol 3-phosphate  (cytosol)

51. CDP-diacylglycerol synthetase (n-C18:1), EC 2.7.7.41
   CTP + H+ + 1,2-dioctadec-11-enoyl-sn-glycerol 3-phosphate => CDP-1,2-dioctadec-11-enoylglycerol + Diphosphate  (cytosol)
   Genes: k141_110_11 or k141_23_109

52. Phosphatidylglycerol synthase (n-C18:1), EC 2.7.8.5
   CDP-1,2-dioctadec-11-enoylglycerol + Glycerol 3-phosphate => CMP + H+ + Phosphatidylglycerophosphate (dioctadec-11-enoyl, n-C18:1)  (cytosol)

53. Phosphatidylglycerol phosphate phosphatase (n-C18:1), EC 3.1.3.27
   H2O + Phosphatidylglycerophosphate (dioctadec-11-enoyl, n-C18:1) => Phosphatidylglycerol (dioctadec-11-enoyl, n-C18:1) + Phosphate  (cytosol)
   Genes: k141_74_66

54. Glycerol 3 phosphate dehydrogenase  NAD, EC 1.1.1.8, 1.1.1.94
   Dihydroxyacetone phosphate + H+ + Nicotinamide adenine dinucleotide - reduced <=> Glycerol 3-phosphate + Nicotinamide adenine dinucleotide  (cytosol)
   Genes: k141_154_168

55. Glycerol-3-phosphate acyltransferase (C12:0), EC 2.3.1.15
   Dodecanoyl-ACP (n-C12:0ACP) + Glycerol 3-phosphate => 1-dodecanoyl-sn-glycerol 3-phosphate + Acyl carrier protein  (cytosol)
   Genes: k141_142_10

56. 1-tetradecanoyl-sn-glycerol 3-phosphate O-acyltransferase (n-C12:0), EC 2.3.1.51
   1-dodecanoyl-sn-glycerol 3-phosphate + Dodecanoyl-ACP (n-C12:0ACP) => Acyl carrier protein + 1,2-didodecanoyl-sn-glycerol 3-phosphate  (cytosol)
   Genes: k141_115_111

57. Glycerol-3-phosphate acyltransferase (C14:1), EC 2.3.1.15
   Glycerol 3-phosphate + Cis-tetradec-7-enoyl-[acyl-carrier protein] (n-C14:1) => 1-tetradec-7-enoyl-sn-glycerol 3-phosphate + Acyl carrier protein  (cytosol)
   Genes: k141_142_10

58. 1-tetradec-7-enoyl-sn-glycerol 3-phosphate O-acyltransferase (n-C14:1), EC 2.3.1.51
   1-tetradec-7-enoyl-sn-glycerol 3-phosphate + Cis-tetradec-7-enoyl-[acyl-carrier protein] (n-C14:1) => Acyl carrier protein + 1,2-ditetradec-7-enoyl-sn-glycerol 3-phosphate  (cytosol)
   Genes: k141_115_111

59. Glycerol-3-phosphate acyltransferase (C16:1), EC 2.3.1.15
   Glycerol 3-phosphate + Cis-hexadec-9-enoyl-[acyl-carrier protein] (n-C16:1) => 1-hexadec-9-enoyl-sn-glycerol 3-phosphate + Acyl carrier protein  (cytosol)
   Genes: k141_142_10

60. Lysophospholipase L2 (2-acylglycerophosphoethanolamine, n-C12:0)
   2-Acyl-sn-glycero-3-phosphoethanolamine (n-C12:0) + H2O => Dodecanoate (n-C12:0) + Sn-Glycero-3-phosphoethanolamine + H+  (cytosol)

61. Glycerophosphodiester phosphodiesterase (Glycerophosphoethanolamine), EC 3.1.4.2, 3.1.4.46
   Sn-Glycero-3-phosphoethanolamine + H2O => Ethanolamine + Glycerol 3-phosphate + H+  (cytosol)
   Genes: k141_100_26 or k141_35_31 or k141_56_16

62. Lysophospholipase L2 (2-acylglycerophosphoethanolamine, n-C14:1)
   2-Acyl-sn-glycero-3-phosphoethanolamine (n-C14:1) + H2O => Sn-Glycero-3-phosphoethanolamine + H+ + Tetradecenoate (n-C14:1)  (cytosol)

63. Lysophospholipase L2 (2-acylglycerophosphoethanolamine, n-C16:1)
   2-Acyl-sn-glycero-3-phosphoethanolamine (n-C16:1) + H2O => Sn-Glycero-3-phosphoethanolamine + H+ + Hexadecenoate (n-C16:1)  (cytosol)

64. 2-acyl-glycerophospho-ethanolamine acyltransferase (n-C16:1)
   2-Acyl-sn-glycero-3-phosphoethanolamine (n-C16:1) + ATP + Hexadecenoate (n-C16:1) => AMP + Phosphatidylethanolamine (dihexadec-9enoyl, n-C16:1) + Diphosphate  (cytosol)
   Genes: k141_154_131 or k141_48_78

65. 2-acyl-glycerophospho-glycerol acyltransferase (n-C16:1)
   2-Acyl-sn-glycero-3-phosphoglycerol (n-C16:1) + ATP + Hexadecenoate (n-C16:1) => AMP + Phosphatidylglycerol (dihexadec-9-enoyl, n-C16:1) + Diphosphate  (cytosol)
   Genes: k141_154_131 or k141_48_78

66. Lysophospholipase L2 (2-acylglycerophosphoglycerol, n-C16:1)
   2-Acyl-sn-glycero-3-phosphoglycerol (n-C16:1) + H2O => Glycerophosphoglycerol + H+ + Hexadecenoate (n-C16:1)  (cytosol)

67. Glycerophosphodiester phosphodiesterase (Glycerophosphoglycerol), EC 3.1.4.46
   Glycerophosphoglycerol + H2O => Glycerol 3-phosphate + Glycerol + H+  (cytosol)
   Genes: k141_100_26 or k141_35_31 or k141_56_16

68. Phosphatidylglycerol phosphate phosphatase (periplasm, n-C14:0), EC 3.1.3.27
   H2O + Phosphatidylglycerophosphate (didodecanoyl, n-C12:0) => Phosphatidylglycerol (didodecanoyl, n-C12:0) + Phosphate  (periplasm)
   Genes: k141_74_66

69. Cardiolipin synthase (periplasmic, n-C12:0)
   2 Phosphatidylglycerol (didodecanoyl, n-C12:0) <=> Cardiolipin (tetradodecanoyl, n-C12:0) + Glycerol  (periplasm)
   Genes: k141_162_15 or k141_17_150

70. Cardiolipin hydrolase (periplasm, n-C12:0)
   Cardiolipin (tetradodecanoyl, n-C12:0) + H2O => H+ + 1,2-didodecanoyl-sn-glycerol 3-phosphate + Phosphatidylglycerol (didodecanoyl, n-C12:0)  (periplasm)

71. Phosphatidate phosphatase (periplasmic, n-C12:0)
   H2O + 1,2-didodecanoyl-sn-glycerol 3-phosphate => 1,2-Diacyl-sn-glycerol (didodecanoyl, n-C12:0) + Phosphate  (periplasm)

72. Phospholipase A1 (phosphatidylglycerol, n-C12:0) (periplasm)
   H2O + Phosphatidylglycerol (didodecanoyl, n-C12:0) => 2-Acyl-sn-glycero-3-phosphoglycerol (n-C12:0) + Dodecanoate (n-C12:0) + H+  (periplasm)

73. Cardiolipin synthase (periplasmic, n-C14:0)
   2 Phosphatidylglycerol (ditetradecanoyl, n-C14:0) <=> Cardiolipin (tetratetradecanoyl, n-C14:0) + Glycerol  (periplasm)
   Genes: k141_162_15 or k141_17_150

74. Cardiolipin hydrolase (periplasm, n-C14:0)
   Cardiolipin (tetratetradecanoyl, n-C14:0) + H2O => H+ + 1,2-ditetradecanoyl-sn-glycerol 3-phosphate + Phosphatidylglycerol (ditetradecanoyl, n-C14:0)  (periplasm)

75. Phosphatidate phosphatase (periplasmic, n-C14:0)
   H2O + 1,2-ditetradecanoyl-sn-glycerol 3-phosphate => 1,2-Diacyl-sn-glycerol (ditetradecanoyl, n-C14:0) + Phosphate  (periplasm)

76. Cardiolipin synthase (periplasmic, n-C14:1)
   2 Phosphatidylglycerol (ditetradec-7-enoyl, n-C14:1) <=> Cardiolipin (tetratetradec-7-enoyl, n-C14:1) + Glycerol  (periplasm)
   Genes: k141_162_15 or k141_17_150

77. Cardiolipin hydrolase (periplasm, n-C14:1)
   Cardiolipin (tetratetradec-7-enoyl, n-C14:1) + H2O => H+ + 1,2-ditetradec-7-enoyl-sn-glycerol 3-phosphate + Phosphatidylglycerol (ditetradec-7-enoyl, n-C14:1)  (periplasm)

78. Phosphatidate phosphatase (periplasmic, n-C14:1)
   H2O + 1,2-ditetradec-7-enoyl-sn-glycerol 3-phosphate => 1,2-Diacyl-sn-glycerol (ditetradec-7-enoyl, n-C14:1) + Phosphate  (periplasm)

79. Phospholipase A1 (phosphatidylglycerol, n-C14:1) (periplasm)
   H2O + Phosphatidylglycerol (ditetradec-7-enoyl, n-C14:1) => 2-Acyl-sn-glycero-3-phosphoglycerol (n-C14:1) + H+ + Tetradecenoate (n-C14:1)  (periplasm)

80. Cardiolipin synthase (periplasmic, n-C16:0)
   2 Phosphatidylglycerol (dihexadecanoyl, n-C16:0) <=> Cardiolipin (tetrahexadecanoyl, n-C16:0) + Glycerol  (periplasm)
   Genes: k141_162_15 or k141_17_150

81. Cardiolipin hydrolase (periplasm, n-C16:0)
   Cardiolipin (tetrahexadecanoyl, n-C16:0) + H2O => H+ + 1,2-dihexadecanoyl-sn-glycerol 3-phosphate + Phosphatidylglycerol (dihexadecanoyl, n-C16:0)  (periplasm)

82. Phosphatidate phosphatase (periplasmic, n-C16:0), EC 3.1.3.4
   H2O + 1,2-dihexadecanoyl-sn-glycerol 3-phosphate => 1,2-Diacyl-sn-glycerol (dihexadecanoyl, n-C16:0) + Phosphate  (periplasm)

83. Phospholipase A1 (phosphatidylglycerol, n-C16:0) (periplasm)
   H2O + Phosphatidylglycerol (dihexadecanoyl, n-C16:0) => 2-Acyl-sn-glycero-3-phosphoglycerol (n-C16:0) + H+ + Hexadecanoate (n-C16:0)  (periplasm)

84. Cardiolipin synthase (periplasmic, n-C16:1)
   2 Phosphatidylglycerol (dihexadec-9-enoyl, n-C16:1) <=> Cardiolipin (tetrahexadec-9-enoyl, n-C16:1) + Glycerol  (periplasm)
   Genes: k141_162_15 or k141_17_150

85. Cardiolipin hydrolase (periplasm, n-C16:1)
   Cardiolipin (tetrahexadec-9-enoyl, n-C16:1) + H2O => H+ + 1,2-dihexadec-9-enoyl-sn-glycerol 3-phosphate + Phosphatidylglycerol (dihexadec-9-enoyl, n-C16:1)  (periplasm)

86. Phosphatidate phosphatase (periplasmic, n-C16:1)
   H2O + 1,2-dihexadec-9-enoyl-sn-glycerol 3-phosphate => 1,2-Diacyl-sn-glycerol (dihexadec-9-enoyl, n-C16:1) + Phosphate  (periplasm)

87. Phospholipase A1 (phosphatidylglycerol, n-C16:1) (periplasm)
   H2O + Phosphatidylglycerol (dihexadec-9-enoyl, n-C16:1) => 2-Acyl-sn-glycero-3-phosphoglycerol (n-C16:1) + H+ + Hexadecenoate (n-C16:1)  (periplasm)

88. Cardiolipin synthase (periplasmic, n-C18:0)
   2 Phosphatidylglycerol (dioctadecanoyl, n-C18:0) <=> Cardiolipin (tetraoctadecanoyl, n-C18:0) + Glycerol  (periplasm)
   Genes: k141_162_15 or k141_17_150

89. Cardiolipin hydrolase (periplasm, n-C18:0)
   Cardiolipin (tetraoctadecanoyl, n-C18:0) + H2O => H+ + 1,2-dioctadecanoyl-sn-glycerol 3-phosphate + Phosphatidylglycerol (dioctadecanoyl, n-C18:0)  (periplasm)

90. Phosphatidate phosphatase (periplasmic, n-C18:0)
   H2O + 1,2-dioctadecanoyl-sn-glycerol 3-phosphate => 1,2-Diacyl-sn-glycerol (dioctadecanoyl, n-C18:0) + Phosphate  (periplasm)

91. Cardiolipin synthase (periplasmic, n-C18:1)
   2 Phosphatidylglycerol (dioctadec-11-enoyl, n-C18:1) <=> Cardiolipin (tetraoctadec-11-enoyl, n-C18:1) + Glycerol  (periplasm)
   Genes: k141_162_15 or k141_17_150

92. Cardiolipin hydrolase (periplasm, n-C18:1)
   Cardiolipin (tetraoctadec-11-enoyl, n-C18:1) + H2O => H+ + 1,2-dioctadec-11-enoyl-sn-glycerol 3-phosphate + Phosphatidylglycerol (dioctadec-11-enoyl, n-C18:1)  (periplasm)

93. Phosphatidate phosphatase (periplasmic, n-C18:1)
   H2O + 1,2-dioctadec-11-enoyl-sn-glycerol 3-phosphate => 1,2-Diacyl-sn-glycerol (dioctadec-11-enoyl, n-C18:1) + Phosphate  (periplasm)

94. Phospholipase A1 (phosphatidylglycerol, n-C18:1) (periplasm)
   H2O + Phosphatidylglycerol (dioctadec-11-enoyl, n-C18:1) => 2-Acyl-sn-glycero-3-phosphoglycerol (n-C18:1) + H+ + Octadecenoate (n-C18:1)  (periplasm)

95. Phosphatidylglycerol phosphate phosphatase (periplasm, n-C14:0)
   H2O + Phosphatidylglycerophosphate (ditetradecanoyl, n-C14:0) => Phosphatidylglycerol (ditetradecanoyl, n-C14:0) + Phosphate  (periplasm)
   Genes: k141_74_66

96. Phosphatidylglycerol phosphate phosphatase (periplasm, n-C14:1)
   H2O + Phosphatidylglycerophosphate (ditetradec-7-enoyl, n-C14:1) => Phosphatidylglycerol (ditetradec-7-enoyl, n-C14:1) + Phosphate  (periplasm)
   Genes: k141_74_66

97. Phosphatidylglycerol phosphate phosphatase (periplasm, n-C16:0), EC 3.1.3.27
   H2O + Phosphatidylglycerophosphate (dihexadecanoyl, n-C16:0) => Phosphatidylglycerol (dihexadecanoyl, n-C16:0) + Phosphate  (periplasm)
   Genes: k141_74_66

98. Phosphatidylglycerol phosphate phosphatase (periplasm, n-C16:1), EC 3.1.3.27
   H2O + Phosphatidylglycerophosphate (dihexadec-9-enoyl, n-C16:1) => Phosphatidylglycerol (dihexadec-9-enoyl, n-C16:1) + Phosphate  (periplasm)
   Genes: k141_74_66

99. Phosphatidylglycerol phosphate phosphatase (periplasm, n-C18:0), EC 3.1.3.27
   H2O + Phosphatidylglycerophosphate (dioctadecanoyl, n-C18:0) => Phosphatidylglycerol (dioctadecanoyl, n-C18:0) + Phosphate  (periplasm)
   Genes: k141_74_66

100. Phosphatidylglycerol phosphate phosphatase (periplasm, n-C18:1), EC 3.1.3.27
   H2O + Phosphatidylglycerophosphate (dioctadec-11-enoyl, n-C18:1) => Phosphatidylglycerol (dioctadec-11-enoyl, n-C18:1) + Phosphate  (periplasm)
   Genes: k141_74_66

101. Phospholipase A1 (phosphatidylethanolamine, n-C12:0) (periplasm)
   H2O + Phosphatidylethanolamine (didodecanoyl, n-C12:0) => 2-Acyl-sn-glycero-3-phosphoethanolamine (n-C12:0) + Dodecanoate (n-C12:0) + H+  (periplasm)

102. Phospholipase A1 (phosphatidylethanolamine, n-C14:0) (periplasm)
   H2O + Phosphatidylethanolamine (ditetradecanoyl, n-C14:0) => 2-Acyl-sn-glycero-3-phosphoethanolamine (n-C14:0) + H+ + Tetradecanoate (n-C14:0)  (periplasm)

103. Phospholipase A1 (phosphatidylethanolamine, n-C14:1) (periplasm)
   H2O + Phosphatidylethanolamine (ditetradec-7-enoyl, n-C14:1) => 2-Acyl-sn-glycero-3-phosphoethanolamine (n-C14:1) + H+ + Tetradecenoate (n-C14:1)  (periplasm)

104. Phospholipase A1 (phosphatidylethanolamine, n-C16:1) (periplasm)
   H2O + Phosphatidylethanolamine (dihexadec-9enoyl, n-C16:1) => 2-Acyl-sn-glycero-3-phosphoethanolamine (n-C16:1) + H+ + Hexadecenoate (n-C16:1)  (periplasm)

105. Phospholipase A1 (phosphatidylethanolamine, n-C18:0) (periplasm), EC 3.1.1.32
   H2O + Phosphatidylethanolamine (dioctadecanoyl, n-C18:0) => 2-Acyl-sn-glycero-3-phosphoethanolamine (n-C18:0) + H+ + Octadecanoate (n-C18:0)  (periplasm)

106. Phospholipase A1 (phosphatidylethanolamine, n-C18:1) (periplasm)
   H2O + Phosphatidylethanolamine (dioctadec-11-enoyl, n-C18:1) => 2-Acyl-sn-glycero-3-phosphoethanolamine (n-C18:1) + H+ + Octadecenoate (n-C18:1)  (periplasm)

Genes: k141_154_131, k141_48_78, k141_142_10, k141_115_111, k141_162_15, k141_17_150, k141_110_11, k141_23_109, k141_154_168, k141_100_26, k141_35_31, k141_56_16, k141_74_66, k141_74_64, k141_154_60, k141_154_59

Subsystem: Glycerophospholipid metabolism